One subsystem of KBase model GCF_001021025.1, a genome-scale metabolic model of Corynebacterium epidermidicanis: 3 reactions and 5 genes.
The model file names no subsystems; reactions are grouped by the subsystem or pathway that their identifiers have in BiGG, VMH, KEGG or MetaCyc, so a group may be only a fragment of its pathway.

reaction | equation | compartment | EC | gene rule | PMID
ATP:glycerol 3-phosphotransferase | ATP + Glycerol <=> ADP + H+ + Glycerol-3-phosphate | cytosol | 2.7.1.30 | CEPID_RS02740 | -
Glycerol:NAD+ oxidoreductase | NAD + Glycerol <=> NADH + H+ + D-Glyceraldehyde | cytosol | 1.1.1.-, 1.1.1.1, 1.1.1.21 | CEPID_RS05120 | -
D-Glyceraldehyde:NAD+ oxidoreductase | H2O + NAD + D-Glyceraldehyde => NADH + 2 H+ + Glycerate | cytosol | 1.2.1.3 | CEPID_RS08900 and CEPID_RS01445 and CEPID_RS12060 | -

Genes: CEPID_RS02740, CEPID_RS05120, CEPID_RS08900, CEPID_RS01445, CEPID_RS12060

Subsystem: Glycerolipid metabolism